Inositol phosphate metabolism in Acinetobacter haemolyticus TG19599
Subsystem of AGORA2 Acinetobacter haemolyticus TG19599, a genome-scale metabolic model of Acinetobacter haemolyticus TG19599, version 2.01. It holds 8 reactions and 11 genes.

reaction | equation | compartment | EC | gene rule | PMID
1-Phosphatidyl-1D-Myo-Inositol-3, 4-Bisphosphate 4-Phosphohydrolase | H2O + 1-phosphatidyl-1D-myo-inositol 3,4-bisphosphate(5-) → 1-phosphatidyl-1D-myo-inositol 3-phosphate(3-) + phosphate | cytosol | 3.1.3.66 | B793_RS0108850 | -
Inositol-1, 4, 5-Trisphosphate 3-Kinase | ATP + 1D-myo-inositol 1,4,5-trisphosphate(6-) → ADP + H+ + 1D-myo-inositol 1,3,4,5-tetrakisphosphate(8-) | cytosol | - | B793_RS0108335 or WP_005080451.1 | -
Myo-Inositol 1-Phosphatase | H2O + 1D-myo-inositol 1-phosphate(2-) → myo-inositol + phosphate | cytosol | 3.1.3.25 | B793_RS0100330 | -
Inositol-3, 4-Bisphosphate 4-Phosphatase | H2O + 1D-myo-Inositol 3,4-bisphosphate → 1D-myo-inositol 3-phosphate(2-) + phosphate | cytosol | 3.1.3.66 | B793_RS0108850 | -
Myo-Inositol 3-Phosphatase | H2O + 1D-myo-inositol 3-phosphate(2-) → myo-inositol + phosphate | cytosol | 3.1.3.25 | B793_RS0100330 | -
Myo-Inositol 4-Phosphatase | H2O + 1D-myo-inositol 4-phosphate(2-) → myo-inositol + phosphate | cytosol | 3.1.3.25 | B793_RS0100330 | -
myo-Inositol-hexakisphosphate 6-phosphohydrolase | H2O + myo-inositol hexakisphosphate(12-) ⇌ myo-inositol 1,3,4,5,6-pentakisphosphate(10-) + phosphate | cytosol | - | B793_RS0105625 or serB or B793_RS0101930 or B793_RS0113490 or B793_RS0109435 or thrH | -
ATP:1-phosphatidyl-1D-myo-inositol-4-phosphate 5-phosphotransferase | ATP + 1-phosphatidyl-1D-myo-inositol 4-phosphate(3-) ⇌ ADP + H+ + phosphatidylinositol 4,5-bisphosphate | cytosol | - | aroK | -